A KEGG organism pathway
Organism: Metallosphaera javensis (Prokaryotes > Archaea > Thermoproteota > Metallosphaera)
The steps and any description are KEGG's general ones. This genome's genes are matched to them by orthology.

[Reactions]
Sulfate => Adenylyl sulfate. ATP + Sulfate <=> Diphosphate + Adenylyl sulfate (R00529, EC 2.7.7.4). Catalysed by sulfate adenylyltransferase: MjAS7_1804.
3'-Phosphoadenylyl sulfate => Sulfite. Thioredoxin + 3'-Phosphoadenylyl sulfate <=> Thioredoxin disulfide + Sulfite + Adenosine 3',5'-bisphosphate (R02021, EC 1.8.4.8). Catalysed by phosphoadenosine phosphosulfate reductase: MjAS7_1803.
Sulfite => Hydrogen sulfide. Hydrogen sulfide + 3 NADP+ + 3 H2O <=> Sulfite + 3 NADPH + 3 H+ (R00858, EC 1.8.1.2). Catalysed by sulfite reductase (NADPH) hemoprotein beta-component: MjAS7_1802.
Links Hydrogen sulfide and Sulfur. Hydrogen sulfide + NAD+ <=> Sulfur + NADH + H+ (R10419, EC 1.8.1.18). Catalysed by CoA-dependent NAD(P)H sulfur oxidoreductase: MjAS7_0383.
Links Hydrogen sulfide and Sulfur. Hydrogen sulfide + NADP+ <=> Sulfur + NADPH + H+ (R10438, EC 1.8.1.18). Catalysed by CoA-dependent NAD(P)H sulfur oxidoreductase: MjAS7_0383.

[Other genes on the map]
MjAS7_1036: thiosulfate dehydrogenase [quinone] small subunit [K16936; EC 1.8.5.2]
MjAS7_1035: thiosulfate dehydrogenase [quinone] large subunit [K16937; EC 1.8.5.2]
MjAS7_1046: thiosulfate dehydrogenase [quinone] large subunit [K16937; EC 1.8.5.2]

The pathway described above: Sulfur cycle - Metallosphaera javensis
KEGG pathway mjn01320
Class: Pathway map

[Modules complete in this genome]
Sulfur oxidation, tetrathionate intermediate (S4I) pathway, thiosulfate => sulfur + sulfate + thiosulfate (M00984)
Sulfur reduction, sulfur => sulfide (M00986)
